Cardiolipin Biosynthesis CL(i-12:0/a-17:0/i-21:0/i-20:0)[rac] (SMP0420393)

Organism: Mus musculus
Category: Metabolite Pathway / Metabolic

Summary:
Cardiolipin (CL) is an important component of the inner mitochondrial membrane where it constitutes about 20% of the total lipid composition. It is essential for the optimal function of numerous enzymes that are involved in mitochondrial energy metabolism (Wikipedia). Cardiolipin biosynthesis occurs mainly in the mitochondria, but there also exists an alternative synthesis route for CDP-diacylglycerol that takes place in the endoplasmic reticulum. This second route may supplement this pathway. All membrane-localized enzymes are coloured dark green in the image. First, dihydroxyacetone phosphate (or glycerone phosphate) from glycolysis is used by the cytosolic enzyme glycerol-3-phosphate dehydrogenase [NAD(+)] to synthesize sn-glycerol 3-phosphate. Second, the mitochondrial outer membrane enzyme glycerol-3-phosphate acyltransferase esterifies an acyl-group to the sn-1 position of sn-glycerol 3-phosphate to form 1-acyl-sn-glycerol 3-phosphate (lysophosphatidic acid or LPA). Third, the enzyme 1-acyl-sn-glycerol-3-phosphate acyltransferase converts LPA into phosphatidic acid (PA or 1,2-diacyl-sn-glycerol 3-phosphate) by esterifying an acyl-group to the sn-2 position of the glycerol backbone. PA is then transferred to the inner mitochondrial membrane to continue cardiolipin synthesis. Fourth, magnesium-dependent phosphatidate cytidylyltransferase catalyzes the conversion of PA into CDP-diacylglycerol. Fifth, CDP-diacylglycerol--glycerol-3-phosphate 3-phosphatidyltransferase synthesizes phosphatidylglycerophosphate (PGP). Sixth, phosphatidylglycerophosphatase and protein-tyrosine phosphatase dephosphorylates PGP to form phosphatidylglycerol (PG). Last, cardiolipin synthase catalyzes the synthesis of cardiolipin by transferring a phosphatidyl group from a second CDP-diacylglycerol to PG. It requires a divalent metal cation cofactor.

References:
PMID 3027100, PMID 3755721, PMID 3015943, PMID 1721057, PMID 16682971, PMID 16141072